One subsystem of 259063.0 (lanl/friendlyNets), a genome-scale metabolic model of Anaerocolumna jejuensis: 3 reactions and 4 genes.
The model file names no subsystems; reactions are grouped by the subsystem or pathway that their identifiers have in BiGG, VMH, KEGG or MetaCyc, so a group may be only a fragment of its pathway.

1. (S)-3-Hydroxybutanoyl-CoA:NADP+ oxidoreductase, EC 1.1.1.157
   NADP + (S)-3-Hydroxybutyryl-CoA <=> NADPH + Acetoacetyl-CoA + H+  (cytosol)
   Genes: SHL62837.1

2. Succinyl-CoA:3-oxoadipate CoA-transferase, EC 2.8.3.6
   Succinyl-CoA + 3-Oxoadipate + 5 H+ <=> 3-Oxoadipyl-CoA + Succinate  (cytosol)
   Genes: SHL04638.1

3. 4-Carboxymuconolactone carboxy-lyase, EC 4.1.1.44
   4-Carboxymuconolactone + H+ => 3-oxoadipate-enol-lactone + CO2  (cytosol)
   Genes: SHK11222.1 or SHK11398.1

Subsystem: Benzoate degradation